One subsystem of AGORA2 Escherichia coli 8 0586, a genome-scale metabolic model of Escherichia coli 8 0586, version 2.01: 14 reactions and 19 genes.

1. Alanine Racemase, EC 5.1.1.1
   L-alanine <=> D-alanine  (cytosol)
   Genes: 1005461.3.1795.peg or 1005461.3.5236.peg

2. D-alanine--D-alanine ligase (EC 6.3.2.4)
   2 D-alanine + ATP => ADP + D-Alanyl-D-alanine + H+ + phosphate  (cytosol)

3. D-Amino acid dehydrogenase, EC 1.4.99.1
   D-alanine + FAD + H2O => FADH2 + Ammonium + Pyruvate  (cytosol)
   Genes: WP_001266908.1 or BD70_RS09850

4. N-Acetyl-L-Aspartate Amidohydrolase, EC 3.5.1.15
   N-acetyl-L-aspartate(2-) + H2O => Acetate + L-aspartate  (cytosol)
   Genes: BD70_RS13725

5. Argininosuccinate Synthase, EC 6.3.4.5
   L-aspartate + ATP + L-citrulline => AMP + N(omega)-(L-Arginino)succinate + H+ + Diphosphate  (cytosol)
   Genes: 1005461.3.4220_23.peg

6. Argininosuccinate Lyase, EC 4.3.2.1
   N(omega)-(L-Arginino)succinate <=> L-arginine + Fumarate  (cytosol)
   Genes: 1005461.3.1723_25.peg or 1005461.3.5105_26.peg

7. Asparagine Synthase (Glutamine-Hydrolysing), EC 6.3.5.4
   L-aspartate + ATP + L-glutamine + H2O => AMP + L-asparagine + L-glutamate + H+ + Diphosphate  (cytosol)
   Genes: 1005461.3.982_11.peg

8. L Aspartate ammonia ligase ADP forming
   L-aspartate + ATP + Ammonium <=> ADP + L-asparagine + H+ + phosphate  (cytosol)
   Genes: BD70_RS21840

9. L-Asparagine:hydroxylamine gamma-aspartyltransferase
   L-asparagine + H+ + Hydroxylamine <=> L-Aspartylhydroxamate + Ammonium  (cytosol)
   Genes: WP_000785835.1

10. L-Asparagine Amidohydrolase / Cyanoamino Acid Metabolism / Nitrogen Metabolism Ec:3.5.1.1 Ec:3.5.1.38
   L-asparagine + H2O => L-aspartate + Ammonium  (cytosol)
   Genes: 1005461.3.2469_16.peg or 1005461.3.3998_15.peg

11. asparagine synthetase, EC 6.3.1.1
   L-aspartate + ATP + Ammonium => AMP + L-asparagine + H+ + Diphosphate  (cytosol)
   Genes: 1005461.3.4884.peg

12. L-aspartase, EC 4.3.1.1
   L-aspartate => Fumarate + Ammonium  (cytosol)
   Genes: WP_000069437.1 or BD70_RS28450

13. Aspartate Transaminase, EC 2.6.1.1
   2-Oxoglutarate + L-aspartate <=> L-glutamate + Oxaloacetate  (cytosol)
   Genes: 1005461.3.2981.peg

14. threo-3-hydroxy-L-aspartate ammonia-lyase
   threo-3-Hydroxy-L-aspartate <=> Ammonium + Oxaloacetate  (cytosol)
   Genes: WP_000695038.1 or BD70_RS05425

Subsystem: Alanine and aspartate metabolism